blankName (saracardoso/Metabolic_Models): Transport reactions (part 19 of 21)
Organism: Homo sapiens
4034 reactions and 586 genes.

3582. MAR06275
   ascorbate [extracellular] + 2 Na+ [extracellular] => ascorbate [cytosol] + 2 Na+ [cytosol]
   Genes: SLC23A2 or SLC23A1
   Evidence: PMID 12845532 Closed in the default model.

3583. Transport of L-Ascorbate by Svct1 Or Svct2 Transporter
   ascorbate [extracellular] + ATP [cytosol] + H2O [cytosol] + 2 Na+ [extracellular] => ADP [cytosol] + ascorbate [cytosol] + H+ [cytosol] + 2 Na+ [cytosol] + Pi [cytosol]
   Genes: SLC23A2 or SLC23A1
   Evidence: PMID 18094143, 11396616, 17222174 Closed in the default model.

3584. MAR05035
   uridine [cytosol] => uridine [extracellular]
   Genes: SLC29A1 or SLC29A2
   Evidence: PMID 12838422, 12006583, 14747464, 16595656, 17187757, 17279066, 7479738 Closed in the default model.

3585. MAR06351
   Na+ [extracellular] + uridine [extracellular] => Na+ [cytosol] + uridine [cytosol]
   Genes: SLC28A2 or SLC28A1
   Evidence: PMID 12856181, 10772724 Closed in the default model.

3586. MAR07719
   uridine [cytosol] <=> uridine [mitochondria]
   Genes: SLC29A1

3587. MAR08862
   uridine [cytosol] => uridine [nucleus] Closed in the default model.

3588. MAR07718
   uridine [cytosol] => uridine [lysosome]
   Genes: SLC29A3 Closed in the default model.

3589. Uridine Transport in via Proton Symport Reversible
   H+ [extracellular] + uridine [extracellular] <=> H+ [cytosol] + uridine [cytosol]
   Genes: SLC28A3

3590. MAR06358
   2 Na+ [extracellular] + uridine [extracellular] => 2 Na+ [cytosol] + uridine [cytosol]
   Genes: SLC28A3
   Evidence: PMID 12856181 Closed in the default model.

3591. MAR05039
   deoxyadenosine [extracellular] + Na+ [extracellular] => deoxyadenosine [cytosol] + Na+ [cytosol]
   Genes: SLC28A1
   Evidence: PMID 12856181, 10772724 Closed in the default model.

3592. MAR06367
   deoxyadenosine [cytosol] <=> deoxyadenosine [extracellular]
   Genes: SLC29A1 or SLC29A2
   Evidence: PMID 12838422, 12006583, 14747464, 16595656, 17187757, 17279066, 7479738

3593. MAR06363
   deoxyadenosine [extracellular] + 2 Na+ [extracellular] => deoxyadenosine [cytosol] + 2 Na+ [cytosol]
   Genes: SLC28A3
   Evidence: PMID 12856181 Closed in the default model.

3594. MAR05040
   deoxycytidine [extracellular] + Na+ [extracellular] => deoxycytidine [cytosol] + Na+ [cytosol]
   Genes: SLC28A1
   Evidence: PMID 12856181, 10772724 Closed in the default model.

3595. MAR06368
   deoxycytidine [cytosol] <=> deoxycytidine [extracellular]
   Genes: SLC29A1 or SLC29A2
   Evidence: PMID 12838422, 12006583, 14747464, 16595656, 17187757, 17279066, 7479738

3596. MAR06364
   deoxycytidine [extracellular] + 2 Na+ [extracellular] => deoxycytidine [cytosol] + 2 Na+ [cytosol]
   Genes: SLC28A3
   Evidence: PMID 12856181 Closed in the default model.

3597. MAR08475
   deoxycytidine [cytosol] <=> deoxycytidine [mitochondria]
   Genes: SLC29A1 or SLC29A2
   Evidence: PMID 12838422, 12006583, 14747464, 16595656, 17187757, 17279066, 7479738

3598. MAR08476
   deoxycytidine [cytosol] <=> deoxycytidine [nucleus]
   Genes: SLC29A1 or SLC29A2
   Evidence: PMID 12838422, 12006583, 14747464, 16595656, 17187757, 17279066, 7479738

3599. MAR05041
   deoxyguanosine [extracellular] + Na+ [extracellular] => deoxyguanosine [cytosol] + Na+ [cytosol]
   Genes: SLC28A2
   Evidence: PMID 12856181, 10772724 Closed in the default model.

3600. MAR06366
   deoxyguanosine [cytosol] => deoxyguanosine [extracellular]
   Genes: SLC29A1 or SLC29A2
   Evidence: PMID 12838422, 12006583, 14747464, 16595656, 17187757, 17279066, 7479738 Closed in the default model.

3601. MAR06359
   deoxyguanosine [extracellular] + 2 Na+ [extracellular] => deoxyguanosine [cytosol] + 2 Na+ [cytosol]
   Genes: SLC28A3
   Evidence: PMID 12856181 Closed in the default model.

3602. MAR04997
   deoxyguanosine [cytosol] => deoxyguanosine [mitochondria]
   Genes: SLC29A1 or SLC29A2
   Evidence: PMID 12006583, 16595656, 17187757, 3566277

3603. MAR05444
   ATP [cytosol] + H2O [cytosol] + S-glutathionyl-2-4-dinitrobenzene [cytosol] => ADP [cytosol] + H+ [cytosol] + Pi [cytosol] + S-glutathionyl-2-4-dinitrobenzene [extracellular]
   Genes: ABCC5 Closed in the default model.

3604. MAR05445
   ATP [cytosol] + H2O [cytosol] + S-glutathionyl-ethacrynic acid [cytosol] => ADP [cytosol] + H+ [cytosol] + Pi [cytosol] + S-glutathionyl-ethacrynic acid [extracellular]
   Genes: ABCC5 Closed in the default model.

3605. MAR05987
   Fe2+ [extracellular] + H+ [extracellular] => Fe2+ [cytosol] + H+ [cytosol]
   Genes: SLC11A1 or SLC11A2 or SLC40A1
   Evidence: PMID 14530970

3606. MAR09197
   Fe2+ [cytosol] => Fe2+ [extracellular]
   Genes: SLC40A1 Closed in the default model.

3607. MAR05420
   Fe2+ [cytosol] => Fe2+ [mitochondria]
   Genes: SLC25A37 or SLC25A28

3608. Transport of Iron (Fe2+), Mitochondrial
   Fe2+ [cytosol] + H+ [inner mitochondria] => Fe2+ [mitochondria] + H+ [mitochondria]
   Evidence: PMID 10383398, 12755454 Closed in the default model.

3609. MAR05989
   H+ [extracellular] + zinc [extracellular] => H+ [cytosol] + zinc [cytosol]
   Genes: SLC7A6 or SLC39A14 or SLC11A2 or SLC39A8 or SLC39A5 or SLC39A6 or SLC39A3 or SLC39A1 or SLC39A4 or SLC39A2 or SLC39A10
   Evidence: PMID 14530970

3610. MAR06370
   zinc [cytosol] => zinc [extracellular]
   Genes: SLC30A1
   Evidence: PMID 12748859

3611. MAR06059
   H+ [extracellular] + thiamin [extracellular] => H+ [cytosol] + thiamin [cytosol]
   Genes: SLC19A2 or SLC19A3
   Evidence: PMID 14770311 Closed in the default model.

3612. Transport of Thiamine
   ATP [cytosol] + H2O [cytosol] + thiamin [cytosol] => ADP [cytosol] + H+ [cytosol] + Pi [cytosol] + thiamin [extracellular]
   Evidence: PMID 10964259, 8254515 Closed in the default model.

3613. Thiamine Transprot (Passive - Red Blood Cell)
   thiamin [extracellular] => thiamin [cytosol]
   Evidence: PMID 21749716 Closed in the default model.

3614. Thiamine Transport in via Proton Antiport
   H+ [cytosol] + thiamin [extracellular] <=> H+ [extracellular] + thiamin [cytosol]
   Genes: SLC19A2 or SLC19A3

3615. MAR06185
   HCO3- [cytosol] + prostaglandin D2 [extracellular] + S-glutathionyl-2-4-dinitrobenzene [cytosol] => HCO3- [extracellular] + prostaglandin D2 [cytosol] + S-glutathionyl-2-4-dinitrobenzene [extracellular]
   Genes: SLCO1B1
   Evidence: PMID 14579113, 11076396 Closed in the default model.

3616. MAR06200
   HCO3- [cytosol] + prostaglandin F2alpha [extracellular] + S-glutathionyl-2-4-dinitrobenzene [cytosol] => HCO3- [extracellular] + prostaglandin F2alpha [cytosol] + S-glutathionyl-2-4-dinitrobenzene [extracellular]
   Genes: SLCO1B1
   Evidence: PMID 14579113, 11076396 Closed in the default model.

3617. MAR06354
   deoxyinosine [extracellular] + Na+ [extracellular] => deoxyinosine [cytosol] + Na+ [cytosol]
   Genes: SLC28A2 or SLC28A3
   Evidence: PMID 12856181, 10772724 Closed in the default model.

3618. MAR06369
   deoxyinosine [cytosol] => deoxyinosine [extracellular]
   Genes: SLC29A1 or SLC29A2
   Evidence: PMID 12838422, 12006583, 14747464, 16595656, 17187757, 17279066, 7479738 Closed in the default model.

3619. MAR06365
   deoxyinosine [extracellular] + 2 Na+ [extracellular] => deoxyinosine [cytosol] + 2 Na+ [cytosol]
   Genes: SLC28A3
   Evidence: PMID 12856181 Closed in the default model.

3620. MAR06991
   nitrite [cytosol] <=> nitrite [extracellular]

3621. Nitrite Dioxide Transport, Assumed Diffusion
   H+ [extracellular] + nitrite [extracellular] => H+ [cytosol] + nitrite [cytosol] Closed in the default model.

3622. MAR07629, EC 3.6.3.8
   ATP [cytosol] + 2 Ca2+ [cytosol] + H2O [cytosol] => ADP [cytosol] + 2 Ca2+ [extracellular] + H+ [cytosol] + Pi [cytosol]
   Genes: ATP2C1 or ATP2B4 or ATP2C2 or ATP2B3 or ATP2B1 or ATP2A3 or ATP2B2 or ATP2A2 or ATP2A1 Closed in the default model.

3623. Na+/Ca2+-NH4+ Antiport
   Ca2+ [extracellular] + 4 Na+ [cytosol] + NH4+ [extracellular] => Ca2+ [cytosol] + 4 Na+ [extracellular] + NH4+ [cytosol]
   Genes: SLC24A1 or SLC24A2
   Evidence: PMID 10484410, 10662833, 11294880, 12379639, 14770312, 9478004 Closed in the default model.

3624. MAR07630
   Ca2+ [cytosol] + 3 Na+ [extracellular] => Ca2+ [extracellular] + 3 Na+ [cytosol]
   Genes: SLC8A3 or SLC8A2 or SLC8A1 Closed in the default model.

3625. Calcium (Ca+2) Transport via Diffusion (Extracellular to Cytosol)
   Ca2+ [extracellular] <=> Ca2+ [cytosol]
   Evidence: PMID 21749716

3626. MAR07631
   Ca2+ [cytosol] + K+ [cytosol] + 4 Na+ [extracellular] => Ca2+ [extracellular] + K+ [extracellular] + 4 Na+ [cytosol]
   Genes: SLC24A1 or SLC24A4 or SLC24A2 or SLC24A3 or SLC24A5 Closed in the default model.

3627. MAR07632
   Ca2+ [cytosol] + 4 Na+ [extracellular] + NH3 [cytosol] => Ca2+ [extracellular] + 4 Na+ [cytosol] + NH3 [extracellular]
   Genes: SLC24A1 or SLC24A2 Closed in the default model.

3628. Ca ATPase, EC 3.6.3.6
   ATP [cytosol] + Ca2+ [cytosol] + H2O [cytosol] => ADP [cytosol] + Ca2+ [extracellular] + H+ [extracellular] + Pi [cytosol]
   Genes: ATP2B4 or ATP2B3 or ATP2B1 or ATP2B2
   Evidence: PMID 7876199, 8396145

3629. Transport of Homocarnosine
   Ca2+ [cytosol] + H+ [extracellular] + homocarnosine [cytosol] => Ca2+ [extracellular] + H+ [cytosol] + homocarnosine [extracellular]
   Evidence: PMID 24514908 Closed in the default model.

3630. MAR07639
   D-aspartate [extracellular] + H+ [extracellular] + K+ [cytosol] + 3 Na+ [extracellular] => D-aspartate [cytosol] + H+ [cytosol] + K+ [extracellular] + 3 Na+ [cytosol]
   Genes: SLC1A3 or SLC1A6 or SLC1A1 or SLC1A2 or SLC1A7 Closed in the default model.

3631. MAR07640
   D-aspartate [cytosol] <=> D-aspartate [peroxisome]

3632. D-Aspartate Transport, Extracellular
   D-aspartate [cytosol] <=> D-aspartate [extracellular]

3633. MAR07650
   ATP [cytosol] + estradiol-17beta 3-glucuronide [cytosol] + H2O [cytosol] => ADP [cytosol] + estradiol-17beta 3-glucuronide [extracellular] + H+ [cytosol] + Pi [cytosol]
   Genes: ABCC4

3634. MAR07651
   estradiol-17beta 3-glucuronide [extracellular] + HCO3- [cytosol] => estradiol-17beta 3-glucuronide [cytosol] + HCO3- [extracellular]
   Genes: SLCO1A2 or SLCO4A1 or SLCO1B3 or SLCO1B1 or SLCO1C1 Closed in the default model.

3635. MAR07649
   estradiol-17beta 3-glucuronide [cytosol] <=> estradiol-17beta 3-glucuronide [endoplasmic reticulum]
   Genes: SLCO1A2 or SLCO4A1 or SLCO1B3 or SLCO1B1 or SLCO1C1

3636. 17Beta-Estradiol 3-Glucosiduronic Acid Transport by ABCa8
   ATP [cytosol] + estradiol-17beta 3-glucuronide [extracellular] + H2O [cytosol] => ADP [cytosol] + estradiol-17beta 3-glucuronide [cytosol] + H+ [cytosol] + Pi [cytosol]
   Genes: ABCA8 Closed in the default model.

3637. MAR07666
   biotin [extracellular] + H+ [extracellular] => biotin [cytosol] + H+ [cytosol]
   Genes: SLC16A1

3638. MAR07665
   biotin [cytosol] <=> biotin [nucleus]

3639. Release of Biotin Across the Basolatral Membrane
   biotin [cytosol] => biotin [extracellular]
   Evidence: PMID 1953660, 21749321

3640. MAR07667
   ATP [cytosol] + biotin [extracellular] + H2O [cytosol] + 2 Na+ [extracellular] => ADP [cytosol] + biotin [cytosol] + H+ [cytosol] + 2 Na+ [cytosol] + Pi [cytosol]
   Genes: SLC5A6

3641. MAR09609
   biotin [extracellular] + 2 Na+ [extracellular] => biotin [cytosol] + 2 Na+ [cytosol]
   Genes: SLC5A6

3642. Biotin Transport via Sodium Symport
   ATP [cytosol] + biotin [extracellular] + H2O [cytosol] + Na+ [extracellular] => ADP [cytosol] + biotin [cytosol] + H+ [cytosol] + Na+ [cytosol] + Pi [cytosol]
   Genes: SLC5A6
   Evidence: PMID 10329687, 10334869, 12646417, 15561972, 9516450

3643. Biotin Uptake (Antiport)
   biotin [extracellular] + H+ [cytosol] => biotin [cytosol] + H+ [extracellular]
   Genes: SLC19A3
   Evidence: PMID 14770311, 15623830 Closed in the default model.

3644. MAR08015
   vitamin D3 [cytosol] => vitamin D3 [extracellular]

3645. MAR08076
   2 HCO3- [cytosol] + Na+ [cytosol] => 2 HCO3- [extracellular] + Na+ [extracellular]
   Genes: SLC4A7 or SLC4A4 or SLC4A9 or SLC4A5 Closed in the default model.

3646. MAR08077
   3 HCO3- [cytosol] + Na+ [cytosol] => 3 HCO3- [extracellular] + Na+ [extracellular]
   Genes: SLC4A7 or SLC4A4 or SLC4A9 or SLC4A5 Closed in the default model.

3647. MAR08364
   acetone [extracellular] + H+ [extracellular] => acetone [cytosol] + H+ [cytosol]
   Genes: SLC16A7 or SLC16A3 or SLC16A1

3648. MAR08365
   acetone [cytosol] + H+ [inner mitochondria] => acetone [mitochondria] + H+ [mitochondria]
   Genes: SLC16A1

3649. Free Diffusion
   acetone [mitochondria] => acetone [extracellular]
   Evidence: PMID 4358819

3650. MAR08635
   bilirubin [extracellular] + HCO3- [cytosol] => bilirubin [cytosol] + HCO3- [extracellular]
   Genes: SLCO1B1 Closed in the default model.

3651. MAR08922
   2 ATP [cytosol] + 2 H2O [cytosol] + 3 L-metanephrine [cytosol] => 2 ADP [cytosol] + 2 H+ [cytosol] + 3 L-metanephrine [extracellular] + 2 Pi [cytosol]

3652. Transport of Metanephrine
   L-metanephrine [extracellular] => L-metanephrine [cytosol]
   Evidence: PMID 24870542 Closed in the default model.

3653. Metanephrine Secretion via Secretory Vesicle (ATP Driven), EC 1.1.1.37
   ATP [cytosol] + H2O [cytosol] + L-metanephrine [cytosol] => ADP [cytosol] + H+ [cytosol] + L-metanephrine [extracellular] + Pi [cytosol] Closed in the default model.

3654. MAR08923
   ATP [cytosol] + H2O [cytosol] + phylloquinone [extracellular] => ADP [cytosol] + H+ [cytosol] + phylloquinone [cytosol] + Pi [cytosol] Closed in the default model.

3655. Transport of Vitamin K into Lymph
   phylloquinone [cytosol] => phylloquinone [extracellular]
   Evidence: PMID 18841274 Closed in the default model.

3656. MAR08929
   D-proline [extracellular] + H+ [extracellular] => D-proline [cytosol] + H+ [cytosol]
   Genes: SLC36A1 Closed in the default model.

3657. D-Proline Transport, Extracellular
   D-proline [cytosol] => D-proline [extracellular] Closed in the default model.

3658. MAR08932
   HCO3- [cytosol] + prostaglandin D2 [extracellular] => HCO3- [extracellular] + prostaglandin D2 [cytosol]
   Genes: SLCO2A1 Closed in the default model.

3659. MAR09178
   etiocholanolone [cytosol] <=> etiocholanolone [extracellular]

3660. MAR09180
   D-ornithine [cytosol] => D-ornithine [extracellular] Closed in the default model.

3661. Transport of Ornithine, Extracellular Space
   D-ornithine [cytosol] + H+ [extracellular] <=> D-ornithine [extracellular] + H+ [cytosol]
   Evidence: PMID 12807890

3662. MAR09195
   creatinine [cytosol] <=> creatinine [extracellular]
   Genes: SLC22A2

3663. MAR09619
   creatinine [extracellular] + H+ [extracellular] => creatinine [cytosol] + H+ [cytosol]
   Genes: SLC47A1 or SLC47A2 Closed in the default model.

3664. MAR09649
   coproporphyrin I [cytosol] <=> coproporphyrin I [extracellular]

3665. Transport by OATP1B Carriers into Extracellular Space
   coproporphyrin I [extracellular] + HCO3- [cytosol] => coproporphyrin I [cytosol] + HCO3- [extracellular]
   Genes: SLCO1B3 or SLCO1B1
   Evidence: PMID 26383540 Closed in the default model.

3666. Transport by Atb Binding Cassette Transporter ABCc2 into Extracellular Space, EC 3.6.3.44
   ATP [cytosol] + coproporphyrin I [cytosol] + H2O [cytosol] => ADP [cytosol] + coproporphyrin I [extracellular] + H+ [cytosol] + Pi [cytosol]
   Genes: ABCC2
   Evidence: PMID 19656454 Closed in the default model.

3667. MAR09650
   coproporphyrin III [cytosol] <=> coproporphyrin III [extracellular]

3668. Transport by OATP1B Carriers into Extracellular Space, EC 3.6.3.44
   coproporphyrin III [extracellular] + HCO3- [cytosol] => coproporphyrin III [cytosol] + HCO3- [extracellular]
   Genes: SLCO1B3 or SLCO1B1 or SLCO2B1
   Evidence: PMID 26383540 Closed in the default model.

3669. Transport by Atb Binding Cassette Transporter ABCc2 into Extracellular Space
   ATP [cytosol] + coproporphyrin III [cytosol] + H2O [cytosol] => ADP [cytosol] + coproporphyrin III [extracellular] + H+ [cytosol] + Pi [cytosol]
   Genes: ABCC2 or ABCB6
   Evidence: PMID 19656454, 25573285 Closed in the default model.

3670. MAR02116
   vitamin D3 [cytosol] + H+ [inner mitochondria] => H+ [mitochondria] + vitamin D3 [mitochondria]
   Genes: FOSL1 Closed in the default model.

3671. Vitamin D3 Transport from Mitochondria
   vitamin D3 [mitochondria] => vitamin D3 [cytosol] Closed in the default model.

3672. Vitamin D3 Transport in Mitochondria
   vitamin D3 [cytosol] => vitamin D3 [mitochondria] Closed in the default model.

3673. MAR02127
   calcitriol [cytosol] <=> calcitriol [mitochondria]

3674. MAR02141, EC 1.14.13.126
   calcitriol + H+ + NADPH + O2 => calcitetrol + H2O + NADP+  (mitochondria)
   Genes: CYP24A1

3675. MAR04743
   5-aminolevulinate [cytosol] <=> 5-aminolevulinate [mitochondria]

3676. MAR06332
   ATP [mitochondria] + dADP [cytosol] => ATP [cytosol] + dADP [mitochondria]
   Genes: SLC25A19
   Evidence: PMID 14598172

3677. MAR07804
   dADP [mitochondria] + dCDP [cytosol] <=> dADP [cytosol] + dCDP [mitochondria]
   Genes: SLC25A19

3678. MAR06335
   ADP [mitochondria] + dADP [cytosol] => ADP [cytosol] + dADP [mitochondria]
   Genes: SLC25A19
   Evidence: PMID 14598172

3679. MAR07806
   dADP [mitochondria] + dGDP [cytosol] <=> dADP [cytosol] + dGDP [mitochondria]
   Genes: SLC25A19

3680. MAR07812
   dADP [cytosol] + dUDP [mitochondria] <=> dADP [mitochondria] + dUDP [cytosol]
   Genes: SLC25A19

3681. MAR07820
   dADP [cytosol] + dTDP [mitochondria] <=> dADP [mitochondria] + dTDP [cytosol]
   Genes: SLC25A19

3682. MAR07831
   dADP [mitochondria] + dUTP [cytosol] => dADP [cytosol] + dUTP [mitochondria]
   Genes: SLC25A19

3683. MAR07838
   dADP [mitochondria] + dTTP [cytosol] => dADP [cytosol] + dTTP [mitochondria]
   Genes: SLC25A19

3684. MAR07844
   dADP [mitochondria] + dCTP [cytosol] => dADP [cytosol] + dCTP [mitochondria]
   Genes: SLC25A19

3685. MAR07847
   dADP [mitochondria] + dGTP [cytosol] => dADP [cytosol] + dGTP [mitochondria]
   Genes: SLC25A19

3686. MAR07854
   dADP [mitochondria] + dATP [cytosol] => dADP [cytosol] + dATP [mitochondria]
   Genes: SLC25A19

3687. MAR07808
   dTDP [cytosol] + dUDP [mitochondria] <=> dTDP [mitochondria] + dUDP [cytosol]
   Genes: SLC25A19

3688. MAR07818
   dGDP [cytosol] + dTDP [mitochondria] <=> dGDP [mitochondria] + dTDP [cytosol]
   Genes: SLC25A19

3689. MAR07810
   dGDP [cytosol] + dUDP [mitochondria] <=> dGDP [mitochondria] + dUDP [cytosol]
   Genes: SLC25A19

3690. MAR07824
   dCDP [mitochondria] + dGDP [cytosol] <=> dCDP [cytosol] + dGDP [mitochondria]
   Genes: SLC25A19

3691. MAR07814
   dCDP [cytosol] + dUDP [mitochondria] <=> dCDP [mitochondria] + dUDP [cytosol]
   Genes: SLC25A19

3692. MAR07822
   dCDP [cytosol] + dTDP [mitochondria] <=> dCDP [mitochondria] + dTDP [cytosol]
   Genes: SLC25A19

3693. MAR07830
   dATP [cytosol] + dCDP [mitochondria] => dATP [mitochondria] + dCDP [cytosol]
   Genes: SLC25A19

3694. MAR07825
   ADP [mitochondria] + dCDP [cytosol] => ADP [cytosol] + dCDP [mitochondria]
   Genes: SLC25A19

3695. MAR07832
   dCDP [mitochondria] + dUTP [cytosol] => dCDP [cytosol] + dUTP [mitochondria]
   Genes: SLC25A19

3696. MAR07826
   ATP [mitochondria] + dCDP [cytosol] => ATP [cytosol] + dCDP [mitochondria]
   Genes: SLC25A19

3697. MAR07840
   dCDP [mitochondria] + dTTP [cytosol] => dCDP [cytosol] + dTTP [mitochondria]
   Genes: SLC25A19

3698. MAR07841
   dCDP [mitochondria] + dCTP [cytosol] => dCDP [cytosol] + dCTP [mitochondria]
   Genes: SLC25A19

3699. MAR07852
   dCDP [mitochondria] + dGTP [cytosol] => dCDP [cytosol] + dGTP [mitochondria]
   Genes: SLC25A19

3700. MAR07815
   ATP [mitochondria] + dTDP [cytosol] => ATP [cytosol] + dTDP [mitochondria]
   Genes: SLC25A19

3701. MAR07827
   dTDP [mitochondria] + dUTP [cytosol] => dTDP [cytosol] + dUTP [mitochondria]
   Genes: SLC25A19

3702. MAR07816
   ADP [mitochondria] + dTDP [cytosol] => ADP [cytosol] + dTDP [mitochondria]
   Genes: SLC25A19

3703. MAR07836
   dTDP [mitochondria] + dTTP [cytosol] => dTDP [cytosol] + dTTP [mitochondria]
   Genes: SLC25A19

3704. MAR07856
   dTDP [cytosol] => dTDP [nucleus] Closed in the default model.

3705. MAR07848
   dATP [cytosol] + dTDP [mitochondria] => dATP [mitochondria] + dTDP [cytosol]
   Genes: SLC25A19

3706. MAR07850
   dGTP [cytosol] + dTDP [mitochondria] => dGTP [mitochondria] + dTDP [cytosol]
   Genes: SLC25A19

3707. MAR06334
   ATP [mitochondria] + dUDP [cytosol] => ATP [cytosol] + dUDP [mitochondria]
   Genes: SLC25A19
   Evidence: PMID 14598172

3708. MAR07828
   dUDP [mitochondria] + dUTP [cytosol] => dUDP [cytosol] + dUTP [mitochondria]
   Genes: SLC25A19

3709. MAR06337
   ADP [mitochondria] + dUDP [cytosol] => ADP [cytosol] + dUDP [mitochondria]
   Genes: SLC25A19
   Evidence: PMID 14598172

3710. MAR07835
   dTTP [cytosol] + dUDP [mitochondria] => dTTP [mitochondria] + dUDP [cytosol]
   Genes: SLC25A19

3711. MAR07858
   dUDP [cytosol] => dUDP [nucleus] Closed in the default model.

3712. MAR07839
   dATP [cytosol] + dUDP [mitochondria] => dATP [mitochondria] + dUDP [cytosol]
   Genes: SLC25A19

3713. MAR07842
   dCTP [cytosol] + dUDP [mitochondria] => dCTP [mitochondria] + dUDP [cytosol]
   Genes: SLC25A19

3714. MAR07849
   dGTP [cytosol] + dUDP [mitochondria] => dGTP [mitochondria] + dUDP [cytosol]
   Genes: SLC25A19

3715. MAR07829
   dGDP [mitochondria] + dUTP [cytosol] => dGDP [cytosol] + dUTP [mitochondria]
   Genes: SLC25A19

3716. MAR06333
   ATP [mitochondria] + dGDP [cytosol] => ATP [cytosol] + dGDP [mitochondria]
   Genes: SLC25A19
   Evidence: PMID 14598172

3717. MAR07837
   dGDP [mitochondria] + dTTP [cytosol] => dGDP [cytosol] + dTTP [mitochondria]
   Genes: SLC25A19

3718. MAR06336
   ADP [mitochondria] + dGDP [cytosol] => ADP [cytosol] + dGDP [mitochondria]
   Genes: SLC25A19
   Evidence: PMID 14598172

3719. MAR07843
   dCTP [cytosol] + dGDP [mitochondria] => dCTP [mitochondria] + dGDP [cytosol]
   Genes: SLC25A19

3720. MAR07851
   dGDP [mitochondria] + dGTP [cytosol] => dGDP [cytosol] + dGTP [mitochondria]
   Genes: SLC25A19

3721. MAR07853
   dATP [cytosol] + dGDP [mitochondria] => dATP [mitochondria] + dGDP [cytosol]
   Genes: SLC25A19

3722. MAR09179
   D-ornithine [cytosol] <=> D-ornithine [peroxisome]

3723. Transport of Ornithine, Peroxisomal
   D-ornithine [peroxisome] + H+ [cytosol] => D-ornithine [cytosol] + H+ [peroxisome]
   Evidence: PMID 12807890 Closed in the default model.

3724. MAR05424
   N-acetylneuraminate [cytosol] <=> N-acetylneuraminate [nucleus]

3725. MAR08828
   PI pool [cytosol] <=> PI pool [nucleus]

3726. MAR08894
   GMP [cytosol] => GMP [nucleus] Closed in the default model.

3727. MAR07196
   H+ [cytosol] + N-acetylneuraminate [cytosol] <=> H+ [lysosome] + N-acetylneuraminate [lysosome]
   Genes: SLC17A5

3728. MAR07727
   GMP [cytosol] => GMP [lysosome] Closed in the default model.

3729. MAR07331
   GMP [cytosol] <=> GMP [Golgi apparatus]

3730. MAR07733
   GDP-L-fucose [cytosol] + GMP [Golgi apparatus] <=> GDP-L-fucose [Golgi apparatus] + GMP [cytosol]
   Genes: SLC35C1

3731. MAR01672
   7alpha-hydroxycholest-4-en-3-one [cytosol] <=> 7alpha-hydroxycholest-4-en-3-one [endoplasmic reticulum]
   Evidence: PMID 12543708

3732. Active Transport
   7alpha-hydroxycholest-4-en-3-one [endoplasmic reticulum] + ATP [endoplasmic reticulum] + H2O [endoplasmic reticulum] => 7alpha-hydroxycholest-4-en-3-one [cytosol] + ADP [endoplasmic reticulum] + H+ [endoplasmic reticulum] + Pi [endoplasmic reticulum]
   Evidence: PMID 12543708 Closed in the default model.

3733. Transport of 7Alpha-Hydroxycholest-4-En-3-One, Active Transport
   7alpha-hydroxycholest-4-en-3-one [cytosol] + ATP [cytosol] + H2O [cytosol] => ADP [cytosol] + H+ [cytosol] + Pi [cytosol] + 7alpha-hydroxycholest-4-en-3-one [extracellular]
   Genes: ABCB11 or ABCC3 or ABCC11
   Evidence: PMID 19498215 Closed in the default model.

3734. Transport of 7Alpha-Hydroxycholest-4-En-3-One, Sodium Symport
   7alpha-hydroxycholest-4-en-3-one [cytosol] + Na+ [cytosol] <=> Na+ [extracellular] + 7alpha-hydroxycholest-4-en-3-one [extracellular]
   Genes: SLC10A1
   Evidence: PMID 19498215

3735. MAR05203
   apoB100 [cytosol] => apoB100 [endoplasmic reticulum]
   Evidence: PMID 12006608 Closed in the default model.

3736. MAR05211
   apoE [cytosol] => apoE [endoplasmic reticulum]
   Evidence: PMID 12006608 Closed in the default model.

3737. MAR09177
   etiocholanolone [cytosol] <=> etiocholanolone [endoplasmic reticulum]

3738. Transport of 3Alpha-Hydroxy-5Beta-Androstan-17-One, Endoplasmatic Reticulum
   ATP [cytosol] + etiocholanolone [endoplasmic reticulum] + H2O [cytosol] => ADP [cytosol] + etiocholanolone [cytosol] + H+ [cytosol] + Pi [cytosol]
   Evidence: PMID 15290871 Closed in the default model.

3739. Transport of 3Alpha-Hydroxy-5Beta-Androstan-17-One, Extracellular
   ATP [cytosol] + etiocholanolone [cytosol] + H2O [cytosol] => ADP [cytosol] + etiocholanolone [extracellular] + H+ [cytosol] + Pi [cytosol]
   Genes: ABCB1
   Evidence: PMID 15290871 Closed in the default model.

3740. Transport of Pristanoyl Coenzyme A, Peroxisomal
   Pristanoyl Coenzyme A [peroxisome] => Pristanoyl Coenzyme A [cytosol] Closed in the default model.

3741. Transport of Pristanoylcoa from Cytosol to Peroxisomes.
   ATP [cytosol] + H2O [cytosol] + Pristanoyl Coenzyme A [cytosol] => ADP [cytosol] + H+ [cytosol] + Pi [cytosol] + Pristanoyl Coenzyme A [peroxisome]
   Genes: ABCD3
   Evidence: PMID 11356164

3742. Phosphatidylserine Flippase
   ATP [cytosol] + H2O [cytosol] + PS-LD pool [extracellular] => ADP [cytosol] + H+ [cytosol] + Pi [cytosol] + PS-LD pool [cytosol]
   Genes: ATP8A1 or ATP10A
   Evidence: PMID 10198212, 10856717, 11353404 Closed in the default model.

3743. Phosphatidylserine Flippase
   ATP [cytosol] + H2O [cytosol] + PS-LD pool [cytosol] => ADP [cytosol] + H+ [cytosol] + Pi [cytosol] + PS-LD pool [mitochondria]
   Genes: ATP8A1 or ATP10A
   Evidence: PMID 10198212, 10856717, 11353404

3744. Transport of Phosphatidylserine, EC 2.7.8.8
   PS-LD pool [extracellular] <=> PS-LD pool [cytosol]

3745. Phosphatidylserine Transport by ABCa1
   ATP [cytosol] + H2O [cytosol] + PS-LD pool [cytosol] => ADP [cytosol] + H+ [cytosol] + Pi [cytosol] + PS-LD pool [extracellular]
   Genes: ABCA1

3746. Cholesterol Ester Transporter
   cholesterol-ester pool [extracellular] <=> cholesterol-ester pool [cytosol]
   Evidence: PMID 12840657

3747. Transport of Cholesterol Ester
   cholesterol-ester pool [cytosol] => cholesterol-ester pool [extracellular] Closed in the default model.

3748. Free Diffusion
   HCO3- [cytosol] <=> HCO3- [mitochondria]
   Evidence: PMID 911815

3749. Release of B12 by SIMPle Diffusion
   cobamide-coenzyme [cytosol] => cobamide-coenzyme [extracellular] Closed in the default model.

3750. Transport of Adenosylcobalamin into the Intestine
   cobamide-coenzyme [extracellular] => cobamide-coenzyme [cytosol]
   Genes: CUBN and CBLIF and AMN
   Evidence: PMID 19832808 Closed in the default model.

3751. Transport of Glycylproline by the Apical Pept1 Amino Acid Transporters
   H+ [extracellular] + Glycylproline [extracellular] => H+ [cytosol] + Glycylproline [cytosol]
   Genes: SLC15A1
   Evidence: PMID 7858848, 14965252, 14977407, 10330047 Closed in the default model.

3752. Transport of Glycylproline
   Glycylproline [cytosol] <=> Glycylproline [extracellular]
   Evidence: PMID 24870542

3753. Transport of Leucylleucine by the Apical Pept1 Amino Acid Transporters
   H+ [extracellular] + Leucylleucine [extracellular] => H+ [cytosol] + Leucylleucine [cytosol]
   Genes: SLC15A1
   Evidence: PMID 7858848, 14965252, 14977407, 10330047 Closed in the default model.

3754. Transport of Leucylleucine, Reversible
   Leucylleucine [cytosol] <=> Leucylleucine [extracellular]
   Evidence: PMID 24870542

3755. Transport of Prolylglycine by the Apical Pept1 Amino Acid Transporters
   H+ [extracellular] + L-Prolinylglycine [extracellular] => H+ [cytosol] + L-Prolinylglycine [cytosol]
   Genes: SLC15A1
   Evidence: PMID 7858848, 14965252, 14977407, 10330047 Closed in the default model.

3756. Transport of Prolylglycine
   L-Prolinylglycine [cytosol] <=> L-Prolinylglycine [extracellular]
   Evidence: PMID 24870542

3757. Vitamin Transport by ABCa4
   ATP [cytosol] + H2O [cytosol] + retinal [extracellular] => ADP [cytosol] + H+ [cytosol] + Pi [cytosol] + retinal [cytosol]
   Genes: ABCA4 Closed in the default model.

3758. Transport of Retinal
   retinal [cytosol] <=> retinal [extracellular]
   Evidence: PMID 24870542

3759. Transport of O-Propanoylcarnitine
   Na+ [cytosol] + O-propanoylcarnitine [cytosol] => Na+ [extracellular] + O-propanoylcarnitine [extracellular]
   Genes: SLC22A5

3760. Transport of O-Propanoylcarnitine
   O-propanoylcarnitine [extracellular] => O-propanoylcarnitine [cytosol] Closed in the default model.

3761. Transport of O-Propanoylcarnitine, Sodium Symport
   O-propanoylcarnitine [cytosol] => O-propanoylcarnitine [extracellular] Closed in the default model.

3762. Transport of 6Z,9Z-Octadecadienoylcarnitine
   (6Z,9Z)-octadecadienoylcarnitine [cytosol] + Na+ [cytosol] => Na+ [extracellular] + (6Z,9Z)-octadecadienoylcarnitine [extracellular]
   Genes: SLC22A5 Closed in the default model.

3763. Transport of 6Z,9Z-Octadecadienoylcarnitine
   (6Z,9Z)-octadecadienoylcarnitine [extracellular] <=> (6Z,9Z)-octadecadienoylcarnitine [cytosol]

3764. Transport of L-Oleoylcarnitine
   Na+ [cytosol] + octadecenoylcarnitine(5) [cytosol] => Na+ [extracellular] + octadecenoylcarnitine(5) [extracellular]
   Genes: SLC22A5 Closed in the default model.

3765. Transport of L-Oleoylcarnitine
   octadecenoylcarnitine(5) [extracellular] <=> octadecenoylcarnitine(5) [cytosol]

3766. Transport of O-Octadecanoyl-R-Carnitine
   Na+ [cytosol] + stearoylcarnitine [cytosol] => Na+ [extracellular] + stearoylcarnitine [extracellular]
   Genes: SLC22A5 Closed in the default model.

3767. Transport of O-Octadecanoyl-R-Carnitine
   stearoylcarnitine [extracellular] <=> stearoylcarnitine [cytosol]

3768. Transport of Palmitoleoyl-Carnitine
   Na+ [cytosol] + palmitoleoyl-carnitine [cytosol] => Na+ [extracellular] + palmitoleoyl-carnitine [extracellular]
   Genes: SLC22A5 Closed in the default model.

3769. Transport of Palmitoleoyl-Carnitine
   palmitoleoyl-carnitine [extracellular] <=> palmitoleoyl-carnitine [cytosol]

3770. Transport of Elaidic Carnitine, Sodium Symport, EC 3.1.1.4
   (9E)-octadecenoylcarnitine [cytosol] + Na+ [cytosol] => Na+ [extracellular] + (9E)-octadecenoylcarnitine [extracellular] Closed in the default model.

3771. Transport of Elaidic Carnitine
   (9E)-octadecenoylcarnitine [extracellular] <=> (9E)-octadecenoylcarnitine [cytosol]

3772. Transport of Elaidic Carnitine by Diffusion
   (9E)-octadecenoylcarnitine [cytosol] => (9E)-octadecenoylcarnitine [extracellular] Closed in the default model.

3773. Transport of Tetradecanoyl Carnitine, Sodium Symport, EC 3.1.1.4
   Na+ [cytosol] + tetradecenoylcarnitine(5) [cytosol] <=> Na+ [extracellular] + tetradecenoylcarnitine(5) [extracellular]

3774. Transport of Tetradecanoyl Carnitine
   tetradecenoylcarnitine(5) [extracellular] => tetradecenoylcarnitine(5) [cytosol] Closed in the default model.

3775. Transport of 12-Hydroperoxyeicosa-5, 8, 10, 14-Tetraenoate, by FATP, EC 3.1.1.4
   12(S)-HPETE [cytosol] + ATP [cytosol] + H2O [cytosol] => 12(S)-HPETE [extracellular] + ADP [cytosol] + H+ [cytosol] + Pi [cytosol]
   Evidence: PMID 9831619, 5555776, 23104810 Closed in the default model.

3776. Transport of 12-Hydroperoxyeicosa-5, 8, 10, 14-Tetraenoate, by Diffusion
   12(S)-HPETE [extracellular] => 12(S)-HPETE [cytosol]
   Evidence: PMID 17494091, 17164132, 8593700

3777. Transport of 15(S)-HPETE, Active Transport, EC 3.1.1.4
   15(S)-HPETE [cytosol] + ATP [cytosol] + H2O [cytosol] => ADP [cytosol] + H+ [cytosol] + Pi [cytosol] + 15(S)-HPETE [extracellular]
   Evidence: PMID 23104810 Closed in the default model.

3778. Transport of 15(S)-HPETE, Diffusion
   15(S)-HPETE [extracellular] => 15(S)-HPETE [cytosol]
   Evidence: PMID 17494091, 17164132, 8593700

3779. Transport of 5-Amino-4-Oxopentanoate, Proton Symport, EC 3.1.1.4
   5-aminolevulinate [cytosol] + 2 H+ [cytosol] <=> 2 H+ [extracellular] + 5-aminolevulinate [extracellular]
   Evidence: PMID 11752223

3780. 5-Aminolevulinate Transport in via Proton Symport
   H+ [extracellular] + 5-aminolevulinate [extracellular] => 5-aminolevulinate [cytosol] + H+ [cytosol]
   Evidence: PMID 21749716 Closed in the default model.

3781. Transport of 11, 12-EET, FATP
   11,12-EET [cytosol] + ATP [cytosol] + H2O [cytosol] => ADP [cytosol] + H+ [cytosol] + Pi [cytosol] + 11,12-EET [extracellular]
   Evidence: PMID 23104810 Closed in the default model.

3782. Transport of 11, 12-EET, Diffusion
   11,12-EET [extracellular] => 11,12-EET [cytosol]
   Evidence: PMID 17494091, 17164132, 8593700

3783. Transport of 14, 15-EET, Active Transport
   14,15-EET [cytosol] + ATP [cytosol] + H2O [cytosol] => ADP [cytosol] + H+ [cytosol] + Pi [cytosol] + 14,15-EET [extracellular]
   Evidence: PMID 9831619, 5555776, 23104810 Closed in the default model.

3784. Transport of 14, 15-EET, Diffusion
   14,15-EET [extracellular] => 14,15-EET [cytosol]
   Evidence: PMID 17494091, 17164132, 8593700

3785. Transport of 12S-HHT, FATP
   12(S)-HHT [cytosol] + ATP [cytosol] + H2O [cytosol] => ADP [cytosol] + H+ [cytosol] + Pi [cytosol] + 12(S)-HHT [extracellular]
   Evidence: PMID 24653705, 9831619, 5555776, 23104810

3786. Transport of 12S-HHT by Diffusion
   12(S)-HHT [extracellular] => 12(S)-HHT [cytosol]
   Evidence: PMID 17494091, 17164132, 8593700 Closed in the default model.

3787. Transport of 15-Hydroxy- (8Z, 11Z, 13E)-Eicosatrienoate, Active Transport
   15(S)-HETrE [cytosol] + ATP [cytosol] + H2O [cytosol] => ADP [cytosol] + H+ [cytosol] + Pi [cytosol] + 15(S)-HETrE [extracellular]
   Evidence: PMID 24653705, 9831619, 5555776, 23104810 Closed in the default model.

3788. Transport of 15-Hydroxy- (8Z, 11Z, 13E)-Eicosatrienoate, Active
   ATP [cytosol] + H2O [cytosol] + 15(S)-HETrE [extracellular] => 15(S)-HETrE [cytosol] + ADP [cytosol] + H+ [cytosol] + Pi [cytosol]
   Genes: SLC27A5 or SLC27A6 or SLC27A1 or SLC27A2 or SLC27A3 or SLC27A4
   Evidence: PMID 16868315, 17901542, 16357361, 17495600

3789. Transport of 15(S)-HEPE, Active Transport
   15(S)-HEPE [cytosol] + ATP [cytosol] + H2O [cytosol] => ADP [cytosol] + H+ [cytosol] + Pi [cytosol] + 15(S)-HEPE [extracellular]
   Evidence: PMID 24653705, 9831619, 5555776, 23104810 Closed in the default model.

3790. Transport of 15(S)-HEPE, Diffusion
   15(S)-HEPE [extracellular] => 15(S)-HEPE [cytosol]
   Evidence: PMID 17494091, 17164132, 8593700

3791. Transport of 14, 15-DIHETE, Active Transport
   14,15-DiHETE [cytosol] + ATP [cytosol] + H2O [cytosol] => ADP [cytosol] + H+ [cytosol] + Pi [cytosol] + 14,15-DiHETE [extracellular]
   Evidence: PMID 24653705, 9831619, 5555776, 23104810 Closed in the default model.

3792. Transport of 14, 15-DIHETE, Diffusion
   14,15-DiHETE [extracellular] => 14,15-DiHETE [cytosol]
   Evidence: PMID 17494091, 17164132, 8593700

3793. Malonate Transport, Antiport with Chloride
   chloride [extracellular] + malonate [cytosol] => chloride [cytosol] + malonate [extracellular]
   Evidence: PMID 3627105 Closed in the default model.

3794. Transport of L-Cysteate, Taurine Transport System
   chloride [extracellular] + 2 Na+ [extracellular] + L-cysteate [extracellular] => chloride [cytosol] + L-cysteate [cytosol] + 2 Na+ [cytosol]
   Evidence: PMID 4716833 Closed in the default model.

3795. Transport of L-Cysteate, Diffusion
   L-cysteate [cytosol] => L-cysteate [mitochondria] Closed in the default model.

3796. Secretion of P-Cresol Sulfate
   P-Cresol Sulfate [cytosol] => P-Cresol Sulfate [extracellular]
   Evidence: PMID 21343587 Closed in the default model.

3797. Uptake of P-Cresol Sulfate
   P-Cresol Sulfate [extracellular] => P-Cresol Sulfate [cytosol]
   Evidence: PMID 21343587 Closed in the default model.

3798. 3-Hydroxycinnamic Acid Uptake
   3-Hydroxycinnamic Acid [extracellular] => 3-Hydroxycinnamic Acid [cytosol]
   Evidence: PMID 12904817 Closed in the default model.

3799. 3-Hydroxycinanmic Acid Secretion
   3-Hydroxycinnamic Acid [cytosol] => 3-Hydroxycinnamic Acid [extracellular]
   Evidence: PMID 12904817 Closed in the default model.

3800. 3-Hydroxyphenylpropionic Acid Uptake
   3-Hydroxyphenylpropionic Acid (3-Hppa) [extracellular] => 3-Hydroxyphenylpropionic Acid (3-Hppa) [cytosol]
   Evidence: PMID 12904817, 12663291 Closed in the default model.

3801. 3-Hydroxyphenylpropionic Acid Secretion
   3-Hydroxyphenylpropionic Acid (3-Hppa) [cytosol] => 3-Hydroxyphenylpropionic Acid (3-Hppa) [extracellular]
   Evidence: PMID 12904817, 12663291 Closed in the default model.